AGORA2 Escherichia coli KTE62: Transport, periplasmatic (part 5 of 6)
Organism: Escherichia coli KTE62
1138 reactions.

- Menaquinone 7 [cytosol] → Menaquinone 7 [periplasm]. Menaquinone 7 secretion, periplasmatic, no gene assigned.
- Menaquinone 7 [extracellular space] ⇌ Menaquinone 7 [periplasm]. Menaquinone 7 diffusion extracellular to periplasm, no gene assigned.
- Morphine 3-Glucuronide [extracellular space] ⇌ Morphine 3-Glucuronide [periplasm]. Morphine 3-Glucuronide diffusion extracellular to periplasm, no gene assigned.
- H+ [periplasm] + Morphine 3-Glucuronide [periplasm] → H+ [cytosol] + Morphine 3-Glucuronide [cytosol]. Glucuronate transport in via proton symport Morphine 3-Glucuronide, periplasmatic, no gene assigned.
- Morphine 6-Glucuronide [extracellular space] ⇌ Morphine 6-Glucuronide [periplasm]. Morphine 6-Glucuronide diffusion extracellular to periplasm, no gene assigned.
- H+ [periplasm] + Morphine 6-Glucuronide [periplasm] → H+ [cytosol] + Morphine 6-Glucuronide [cytosol]. Glucuronate transport in via proton symport Morphine 6-Glucuronide, periplasmatic, no gene assigned.
- Morphine [cytosol] → Morphine [periplasm]. beta-glucuronidase reaction product export Morphine, periplasmatic, no gene assigned.
- Morphine [extracellular space] ⇌ Morphine [periplasm]. Morphine diffusion extracellular to periplasm, no gene assigned.
- methanesulfonate [extracellular space] ⇌ methanesulfonate [periplasm]. methanesulfonate diffusion extracellular to periplasm, no gene assigned.
- ATP [cytosol] + H2O [cytosol] + methanesulfonate [periplasm] → ADP [cytosol] + H+ [cytosol] + methanesulfonate [cytosol] + phosphate [cytosol]. methanesulfonate transport via ABC system (periplasm), periplasmatic, no gene assigned.
- 5-Methyltetrahydrofolate [cytosol] → 5-Methyltetrahydrofolate [periplasm]. Transport of Thf, Extracellular , periplasmatic, no gene assigned.
- Metronidazole Beta-D-Glucuronide [extracellular space] ⇌ Metronidazole Beta-D-Glucuronide [periplasm]. Metronidazole Beta-D-Glucuronide diffusion extracellular to periplasm, no gene assigned.
- H+ [periplasm] + Metronidazole Beta-D-Glucuronide [periplasm] → H+ [cytosol] + Metronidazole Beta-D-Glucuronide [cytosol]. Glucuronate transport in via proton symport Metronidazole Beta-D-Glucuronide, periplasmatic, no gene assigned.
- Metronidazole [cytosol] → Metronidazole [periplasm]. beta-glucuronidase reaction product export Metronidazole, periplasmatic, no gene assigned.
- Metronidazole [extracellular space] ⇌ Metronidazole [periplasm]. Metronidazole diffusion extracellular to periplasm, no gene assigned.
- Sodium [extracellular space] ⇌ Sodium [periplasm]. Sodium diffusion extracellular to periplasm, no gene assigned.
- H+ [cytosol] + Nicotinate [cytosol] ⇌ H+ [periplasm] + Nicotinate [periplasm]. Nicotinic acid transport by proton symport reversible, periplasmatic, no gene assigned.
- Nicotinate [extracellular space] ⇌ Nicotinate [periplasm]. Nicotinate diffusion extracellular to periplasm, no gene assigned.
- H+ [periplasm] + Sodium [cytosol] ⇌ H+ [cytosol] + Sodium [periplasm]. Sodium Proton Antiporter (H:Na Is 1:1), periplasmatic, no gene assigned.
- H+ [cytosol] + Nicotinamide [cytosol] ⇌ H+ [periplasm] + Nicotinamide [periplasm]. Nicotinamide transport by proton symport reversible, periplasmatic, no gene assigned.
- Nicotinamide [extracellular space] ⇌ Nicotinamide [periplasm]. Nicotinamide diffusion extracellular to periplasm, no gene assigned.
- Ammonium [periplasm] ⇌ Ammonium [cytosol]. Transport of Ammonium ion, periplasmatic, no gene assigned.
- Ammonium [extracellular space] ⇌ Ammonium [periplasm]. Ammonium diffusion extracellular to periplasm, no gene assigned.
- NMN [extracellular space] ⇌ NMN [periplasm]. NMN diffusion extracellular to periplasm, no gene assigned.
- NMN [periplasm] → NMN [cytosol]. NMN permease, periplasmatic, no gene assigned.
- Nitrite [extracellular space] ⇌ Nitrite [periplasm]. Nitrite diffusion extracellular to periplasm, no gene assigned.
- H+ [periplasm] + Nitrite [periplasm] → H+ [cytosol] + Nitrite [cytosol]. nitrite transport in via proton symport, irreversible, periplasmatic, no gene assigned.
- Nitrite [cytosol] + Nitrate [periplasm] → Nitrite [periplasm] + Nitrate [cytosol]. nitrate transport in via nitrite antiport, periplasmatic, no gene assigned.
- Nitrate [extracellular space] ⇌ Nitrate [periplasm]. Nitrate diffusion extracellular to periplasm, no gene assigned.
- ATP [cytosol] + H2O [cytosol] + Nitrate [periplasm] → ADP [cytosol] + H+ [cytosol] + Nitrate [cytosol] + phosphate [cytosol]. nitrate transport via ABC system, periplasmatic (EC 3.6.3.26), no gene assigned.
- H+ [periplasm] + Nitrate [periplasm] → H+ [cytosol] + Nitrate [cytosol]. nitrate transport in via proton symport, periplasmatic, no gene assigned.
- Nisoldipine (M5) Glucuronide [extracellular space] ⇌ Nisoldipine (M5) Glucuronide [periplasm]. Nisoldipine (M5) Glucuronide diffusion extracellular to periplasm, no gene assigned.
- H+ [periplasm] + Nisoldipine (M5) Glucuronide [periplasm] → H+ [cytosol] + Nisoldipine (M5) Glucuronide [cytosol]. Glucuronate transport in via proton symport Nisoldipine (M5) Glucuronide, periplasmatic, no gene assigned.
- Nisoldipine (M5) [cytosol] → Nisoldipine (M5) [periplasm]. beta-glucuronidase reaction product export Nisoldipine (M5), periplasmatic, no gene assigned.
- Nisoldipine (M5) [extracellular space] ⇌ Nisoldipine (M5) [periplasm]. Nisoldipine (M5) diffusion extracellular to periplasm, no gene assigned.
- Norverapamil Glucuronide [extracellular space] ⇌ Norverapamil Glucuronide [periplasm]. Norverapamil Glucuronide diffusion extracellular to periplasm, no gene assigned.
- H+ [periplasm] + Norverapamil Glucuronide [periplasm] → H+ [cytosol] + Norverapamil Glucuronide [cytosol]. Glucuronate transport in via proton symport Norverapamil Glucuronide, periplasmatic, no gene assigned.
- Norverapamil [extracellular space] ⇌ Norverapamil [periplasm]. Norverapamil diffusion extracellular to periplasm, no gene assigned.
- N-Hydroxylated Phenacetin Glucuronide [extracellular space] ⇌ N-Hydroxylated Phenacetin Glucuronide [periplasm]. N-Hydroxylated Phenacetin Glucuronide diffusion extracellular to periplasm, no gene assigned.
- N-Hydroxylated Phenacetin Glucuronide [periplasm] + H+ [periplasm] → N-Hydroxylated Phenacetin Glucuronide [cytosol] + H+ [cytosol]. Glucuronate transport in via proton symport N-Hydroxylated Phenacetin Glucuronide, periplasmatic, no gene assigned.
- N-Hydroxylated Phenacetin [cytosol] → N-Hydroxylated Phenacetin [periplasm]. beta-glucuronidase reaction product export N-Hydroxylated Phenacetin, periplasmatic, no gene assigned.
- N-Hydroxylated Phenacetin [extracellular space] ⇌ N-Hydroxylated Phenacetin [periplasm]. N-Hydroxylated Phenacetin diffusion extracellular to periplasm, no gene assigned.
- O2 [periplasm] → O2 [cytosol]. O2 transport in via diffusion, periplasmatic, no gene assigned.
- O2 [extracellular space] ⇌ O2 [periplasm]. O2 diffusion extracellular to periplasm, no gene assigned.
- octadecanoate (n-C18:0) [extracellular space] ⇌ octadecanoate (n-C18:0) [periplasm]. octadecanoate (n-C18:0) diffusion extracellular to periplasm, no gene assigned.
- H+ [periplasm] + octadecanoate (n-C18:0) [periplasm] → H+ [cytosol] + octadecanoate (n-C18:0) [cytosol]. Octadecanoate transport via proton symport, periplasmatic, no gene assigned.
- O-Desmethylepigalantamine Glucuronide [extracellular space] ⇌ O-Desmethylepigalantamine Glucuronide [periplasm]. O-Desmethylepigalantamine Glucuronide diffusion extracellular to periplasm, no gene assigned.
- H+ [periplasm] + O-Desmethylepigalantamine Glucuronide [periplasm] → H+ [cytosol] + O-Desmethylepigalantamine Glucuronide [cytosol]. Glucuronate transport in via proton symport O-Desmethylepigalantamine Glucuronide, periplasmatic, no gene assigned.
- O-Desmethylepigalantamine [cytosol] → O-Desmethylepigalantamine [periplasm]. beta-glucuronidase reaction product export O-Desmethylepigalantamine, periplasmatic, no gene assigned.
- O-Desmethylepigalantamine [extracellular space] ⇌ O-Desmethylepigalantamine [periplasm]. O-Desmethylepigalantamine diffusion extracellular to periplasm, no gene assigned.
- O-Desmethylgalantamine Glucuronide [extracellular space] ⇌ O-Desmethylgalantamine Glucuronide [periplasm]. O-Desmethylgalantamine Glucuronide diffusion extracellular to periplasm, no gene assigned.
- H+ [periplasm] + O-Desmethylgalantamine Glucuronide [periplasm] → H+ [cytosol] + O-Desmethylgalantamine Glucuronide [cytosol]. Glucuronate transport in via proton symport O-Desmethylgalantamine Glucuronide, periplasmatic, no gene assigned.
- O-Desmethylgalantamine [cytosol] → O-Desmethylgalantamine [periplasm]. beta-glucuronidase reaction product export O-Desmethylgalantamine, periplasmatic, no gene assigned.
- O-Desmethylgalantamine [extracellular space] ⇌ O-Desmethylgalantamine [periplasm]. O-Desmethylgalantamine diffusion extracellular to periplasm, no gene assigned.
- Etravarine Monohydroxylated Glucuronide (M7) [extracellular space] ⇌ Etravarine Monohydroxylated Glucuronide (M7) [periplasm]. Etravarine Monohydroxylated Glucuronide (M7) diffusion extracellular to periplasm, no gene assigned.
- H+ [periplasm] + Etravarine Monohydroxylated Glucuronide (M7) [periplasm] → H+ [cytosol] + Etravarine Monohydroxylated Glucuronide (M7) [cytosol]. Glucuronate transport in via proton symport Etravarine Monohydroxylated Glucuronide (M7), periplasmatic, no gene assigned.
- Etravarine Monohydroxylated (M1, M2, M3) [cytosol] → Etravarine Monohydroxylated (M1, M2, M3) [periplasm]. beta-glucuronidase reaction product export Etravarine Monohydroxylated (M1  M2  M3), periplasmatic, no gene assigned.
- Etravarine Monohydroxylated (M1, M2, M3) [extracellular space] ⇌ Etravarine Monohydroxylated (M1, M2, M3) [periplasm]. Etravarine Monohydroxylated (M1, M2, M3) diffusion extracellular to periplasm, no gene assigned.
- Phenobarbital O-Glucuronide [extracellular space] ⇌ Phenobarbital O-Glucuronide [periplasm]. Phenobarbital O-Glucuronide diffusion extracellular to periplasm, no gene assigned.
- H+ [periplasm] + Phenobarbital O-Glucuronide [periplasm] → H+ [cytosol] + Phenobarbital O-Glucuronide [cytosol]. Glucuronate transport in via proton symport Phenobarbital O-Glucuronide, periplasmatic, no gene assigned.
- P-Hydroxyphenobarbital [cytosol] → P-Hydroxyphenobarbital [periplasm]. beta-glucuronidase reaction product export P-Hydroxyphenobarbital, periplasmatic, no gene assigned.
- P-Hydroxyphenobarbital [extracellular space] ⇌ P-Hydroxyphenobarbital [periplasm]. P-Hydroxyphenobarbital diffusion extracellular to periplasm, no gene assigned.
- oxalate(2-) [cytosol] → oxalate(2-) [periplasm]. Oxalate secretion by diffusion, periplasmatic, no gene assigned.
- oxalate(2-) [extracellular space] ⇌ oxalate(2-) [periplasm]. oxalate(2-) diffusion extracellular to periplasm, no gene assigned.
- phenylacetate [extracellular space] ⇌ phenylacetate [periplasm]. phenylacetate diffusion extracellular to periplasm, no gene assigned.
- H+ [periplasm] + phenylacetate [periplasm] ⇌ H+ [cytosol] + phenylacetate [cytosol]. phenylacetate transport in via proton symporter, periplasmatic, no gene assigned.
- Lead [extracellular space] ⇌ Lead [periplasm]. Lead diffusion extracellular to periplasm, no gene assigned.
- ATP [cytosol] + H2O [cytosol] + Lead [cytosol] → ADP [cytosol] + H+ [cytosol] + Lead [periplasm] + phosphate [cytosol]. Lead (Pb+2) ABC transporter, periplasmatic, no gene assigned.
- p-Cresol [extracellular space] ⇌ p-Cresol [periplasm]. p-Cresol diffusion extracellular to periplasm, no gene assigned.
- H+ [periplasm] + p-Cresol [periplasm] ⇌ H+ [cytosol] + p-Cresol [cytosol]. p-cresol transport via proton symport, periplasmatic, no gene assigned.
- Protoheme [extracellular space] ⇌ Protoheme [periplasm]. Protoheme diffusion extracellular to periplasm, no gene assigned.
- ATP [cytosol] + H2O [cytosol] + Protoheme [periplasm] → ADP [cytosol] + H+ [cytosol] + Protoheme [cytosol] + phosphate [cytosol]. Heme transport via ABC system, periplasmatic, no gene assigned.
- L-phenylalanine [extracellular space] ⇌ L-phenylalanine [periplasm]. L-phenylalanine diffusion extracellular to periplasm, no gene assigned.
- H+ [periplasm] + L-phenylalanine [periplasm] → H+ [cytosol] + L-phenylalanine [cytosol]. L-phenylalanine transport via proton symport, periplasmatic, no gene assigned.
- L-phenylalanine [periplasm] ⇌ L-phenylalanine [cytosol]. Transport of L-Phenylalanine  via Diffusion, periplasmatic, no gene assigned.
- 3-(3-Hydroxyphenyl)Propionate Glucuronide [extracellular space] ⇌ 3-(3-Hydroxyphenyl)Propionate Glucuronide [periplasm]. 3-(3-Hydroxyphenyl)Propionate Glucuronide diffusion extracellular to periplasm, no gene assigned.
- H+ [periplasm] + 3-(3-Hydroxyphenyl)Propionate Glucuronide [periplasm] → H+ [cytosol] + 3-(3-Hydroxyphenyl)Propionate Glucuronide [cytosol]. Glucuronate transport in via proton symport 3-(3-Hydroxyphenyl)Propionate Glucuronide, periplasmatic, no gene assigned.
- p-hydroxyphenylpropionic acid [cytosol] → p-hydroxyphenylpropionic acid [periplasm]. beta-glucuronidase reaction product export 3-(3-hydroxyphenyl)propionate, periplasmatic, no gene assigned.
- p-hydroxyphenylpropionic acid [extracellular space] ⇌ p-hydroxyphenylpropionic acid [periplasm]. p-hydroxyphenylpropionic acid diffusion extracellular to periplasm, no gene assigned.
- Phenacetin Glucuronide [extracellular space] ⇌ Phenacetin Glucuronide [periplasm]. Phenacetin Glucuronide diffusion extracellular to periplasm, no gene assigned.
- H+ [periplasm] + Phenacetin Glucuronide [periplasm] → H+ [cytosol] + Phenacetin Glucuronide [cytosol]. Glucuronate transport in via proton symport Phenacetin Glucuronide, periplasmatic, no gene assigned.
- Pimelate [extracellular space] ⇌ Pimelate [periplasm]. Pimelate diffusion extracellular to periplasm, no gene assigned.
- Pimelate [periplasm] ⇌ Pimelate [cytosol]. pimelate transport via diffusion, reversible, periplasmatic, no gene assigned.
- ATP [cytosol] + H2O [cytosol] + phosphate [periplasm] → ADP [cytosol] + H+ [cytosol] + 2 phosphate [cytosol]. phosphate transport via ABC system, periplasmatic, no gene assigned.
- H+ [periplasm] + phosphate [periplasm] → H+ [cytosol] + phosphate [cytosol]. PIt6b irreversible, periplasmatic, no gene assigned.
- 3 Sodium [periplasm] + phosphate [periplasm] → 3 Sodium [cytosol] + phosphate [cytosol]. PIt7ir, periplasmatic, no gene assigned.
- phosphate [extracellular space] ⇌ phosphate [periplasm]. hydrogenphosphate diffusion extracellular to periplasm, no gene assigned.
- (R)-Pantothenate [extracellular space] ⇌ (R)-Pantothenate [periplasm]. (R)-Pantothenate diffusion extracellular to periplasm, no gene assigned.
- Sodium [periplasm] + (R)-Pantothenate [periplasm] → Sodium [cytosol] + (R)-Pantothenate [cytosol]. Pantothenate sodium symporter, periplasmatic, no gene assigned.
- H+ [cytosol] + Propionate [cytosol] ⇌ H+ [periplasm] + Propionate [periplasm]. Propionate transport via proton symport reversible, periplasmatic, no gene assigned.
- Propionate [extracellular space] ⇌ Propionate [periplasm]. propionate diffusion extracellular to periplasm, no gene assigned.
- Diphosphate [cytosol] → Diphosphate [periplasm]. Diphosphate exporter, periplasmatic, no gene assigned.
- Diphosphate [extracellular space] ⇌ Diphosphate [periplasm]. Diphosphate diffusion extracellular to periplasm, no gene assigned.
- Phenylpropanoate [extracellular space] ⇌ Phenylpropanoate [periplasm]. Phenylpropanoate diffusion extracellular to periplasm, no gene assigned.
- H+ [periplasm] + Phenylpropanoate [periplasm] ⇌ H+ [cytosol] + Phenylpropanoate [cytosol]. 3-phenylpropionate transport via proton symport, reversible, periplasmatic, no gene assigned.
- Probenecid Acyl Beta-D-Glucuronide [extracellular space] ⇌ Probenecid Acyl Beta-D-Glucuronide [periplasm]. Probenecid Acyl Beta-D-Glucuronide diffusion extracellular to periplasm, no gene assigned.
- H+ [periplasm] + Probenecid Acyl Beta-D-Glucuronide [periplasm] → H+ [cytosol] + Probenecid Acyl Beta-D-Glucuronide [cytosol]. Glucuronate transport in via proton symport Probenecid Acyl Beta-D-Glucuronide, periplasmatic, no gene assigned.
- Probenecid [cytosol] → Probenecid [periplasm]. beta-glucuronidase reaction product export Probenecid, periplasmatic, no gene assigned.
- Probenecid [extracellular space] ⇌ Probenecid [periplasm]. Probenecid diffusion extracellular to periplasm, no gene assigned.
- Prontosil Glucuronide [extracellular space] ⇌ Prontosil Glucuronide [periplasm]. Prontosil Glucuronide diffusion extracellular to periplasm, no gene assigned.
- H+ [periplasm] + Prontosil Glucuronide [periplasm] → H+ [cytosol] + Prontosil Glucuronide [cytosol]. Glucuronate transport in via proton symport Prontosil Glucuronide, periplasmatic, no gene assigned.
- Prontosil [cytosol] → Prontosil [periplasm]. beta-glucuronidase reaction product export Prontosil, periplasmatic, no gene assigned.
- Prontosil [extracellular space] ⇌ Prontosil [periplasm]. Prontosil diffusion extracellular to periplasm, no gene assigned.
- Propranolol Glucuronide [extracellular space] ⇌ Propranolol Glucuronide [periplasm]. Propranolol Glucuronide diffusion extracellular to periplasm, no gene assigned.
- H+ [periplasm] + Propranolol Glucuronide [periplasm] → H+ [cytosol] + Propranolol Glucuronide [cytosol]. Glucuronate transport in via proton symport Propranolol Glucuronide, periplasmatic, no gene assigned.
- Propranolol [cytosol] → Propranolol [periplasm]. beta-glucuronidase reaction product export Propranolol, periplasmatic, no gene assigned.
- Propranolol [extracellular space] ⇌ Propranolol [periplasm]. Propranolol diffusion extracellular to periplasm, no gene assigned.
- L-proline [extracellular space] ⇌ L-proline [periplasm]. L-proline diffusion extracellular to periplasm, no gene assigned.
- L-proline [periplasm] ⇌ L-proline [cytosol]. Transport of Proline via Pat4, periplasmatic, no gene assigned.
- ATP [cytosol] + H2O [cytosol] + L-proline [periplasm] → ADP [cytosol] + H+ [cytosol] + phosphate [cytosol] + L-proline [cytosol]. L-proline transport via ABC system, periplasmatic, no gene assigned.
- H+ [periplasm] + L-proline [periplasm] → H+ [cytosol] + L-proline [cytosol]. L proline transport in via proton symport, periplasmatic, no gene assigned.
- Sodium [periplasm] + L-proline [periplasm] → Sodium [cytosol] + L-proline [cytosol]. Na+/Proline-L Symporter, periplasmatic, no gene assigned.
- Paroxetine Mii Glucuronide [extracellular space] ⇌ Paroxetine Mii Glucuronide [periplasm]. Paroxetine Mii Glucuronide diffusion extracellular to periplasm, no gene assigned.
- H+ [periplasm] + Paroxetine Mii Glucuronide [periplasm] → H+ [cytosol] + Paroxetine Mii Glucuronide [cytosol]. Glucuronate transport in via proton symport Paroxetine Mii Glucuronide, periplasmatic, no gene assigned.
- Paroxetine Mii [cytosol] → Paroxetine Mii [periplasm]. beta-glucuronidase reaction product export Paroxetine Mii, periplasmatic, no gene assigned.
- Paroxetine Mii [extracellular space] ⇌ Paroxetine Mii [periplasm]. Paroxetine Mii diffusion extracellular to periplasm, no gene assigned.
- Paroxetine Mi Glucuronide [extracellular space] ⇌ Paroxetine Mi Glucuronide [periplasm]. Paroxetine Mi Glucuronide diffusion extracellular to periplasm, no gene assigned.
- H+ [periplasm] + Paroxetine Mi Glucuronide [periplasm] → H+ [cytosol] + Paroxetine Mi Glucuronide [cytosol]. Glucuronate transport in via proton symport Paroxetine Mi Glucuronide, periplasmatic, no gene assigned.
- Paroxetine Mi [cytosol] → Paroxetine Mi [periplasm]. beta-glucuronidase reaction product export Paroxetine Mi, periplasmatic, no gene assigned.
- Paroxetine Mi [extracellular space] ⇌ Paroxetine Mi [periplasm]. Paroxetine Mi diffusion extracellular to periplasm, no gene assigned.
- pitavastatin-glucuronide [extracellular space] ⇌ pitavastatin-glucuronide [periplasm]. pitavastatin-glucuronide diffusion extracellular to periplasm, no gene assigned.
- H+ [periplasm] + pitavastatin-glucuronide [periplasm] → H+ [cytosol] + pitavastatin-glucuronide [cytosol]. Glucuronate transport in via proton symport pitavastatin-glucuronide, periplasmatic, no gene assigned.
- pitavastatin [cytosol] → pitavastatin [periplasm]. beta-glucuronidase reaction product export pitavastatin, periplasmatic, no gene assigned.
- pitavastatin [extracellular space] ⇌ pitavastatin [periplasm]. pitavastatin diffusion extracellular to periplasm, no gene assigned.
- pravastatin glucuronide [extracellular space] ⇌ pravastatin glucuronide [periplasm]. pravastatin glucuronide diffusion extracellular to periplasm, no gene assigned.
- H+ [periplasm] + pravastatin glucuronide [periplasm] → H+ [cytosol] + pravastatin glucuronide [cytosol]. Glucuronate transport in via proton symport pravastatin glucuronide, periplasmatic, no gene assigned.
- pravastatin [cytosol] → pravastatin [periplasm]. beta-glucuronidase reaction product export pravastatin, periplasmatic, no gene assigned.
- pravastatin [extracellular space] ⇌ pravastatin [periplasm]. pravastatin diffusion extracellular to periplasm, no gene assigned.
- Pyridoxamine [extracellular space] ⇌ Pyridoxamine [periplasm]. Pyridoxamine diffusion extracellular to periplasm, no gene assigned.
- ATP [cytosol] + H2O [cytosol] + Pyridoxamine [periplasm] → ADP [cytosol] + H+ [cytosol] + phosphate [cytosol] + Pyridoxamine [cytosol]. Pyridoxamine transport via ECF transporter, periplasmatic, no gene assigned.
- Pyridoxine [extracellular space] ⇌ Pyridoxine [periplasm]. Pyridoxine diffusion extracellular to periplasm, no gene assigned.
- ATP [cytosol] + H2O [cytosol] + Pyridoxine [periplasm] → ADP [cytosol] + H+ [cytosol] + phosphate [cytosol] + Pyridoxine [cytosol]. Pyridoxine transport via ECF transporter, periplasmatic, no gene assigned.
- Pyridoxal [extracellular space] ⇌ Pyridoxal [periplasm]. Pyridoxal diffusion extracellular to periplasm, no gene assigned.
- ATP [cytosol] + H2O [cytosol] + Pyridoxal [periplasm] → ADP [cytosol] + H+ [cytosol] + phosphate [cytosol] + Pyridoxal [cytosol]. Pyridoxal transport via ECF transporter, periplasmatic, no gene assigned.
- Lactam N-Glucuronide Of R406 [extracellular space] ⇌ Lactam N-Glucuronide Of R406 [periplasm]. Lactam N-Glucuronide Of R406 diffusion extracellular to periplasm, no gene assigned.
- H+ [periplasm] + Lactam N-Glucuronide Of R406 [periplasm] → H+ [cytosol] + Lactam N-Glucuronide Of R406 [cytosol]. Glucuronate transport in via proton symport Lactam N-Glucuronide Of R406, periplasmatic, no gene assigned.
- R406 [cytosol] → R406 [periplasm]. beta-glucuronidase reaction product export R406, periplasmatic, no gene assigned.
- R406 [extracellular space] ⇌ R406 [periplasm]. R406 diffusion extracellular to periplasm, no gene assigned.
- Glucuronide R529 [extracellular space] ⇌ Glucuronide R529 [periplasm]. Glucuronide R529 diffusion extracellular to periplasm, no gene assigned.
- H+ [periplasm] + Glucuronide R529 [periplasm] → H+ [cytosol] + Glucuronide R529 [cytosol]. Glucuronate transport in via proton symport Glucuronide R529, periplasmatic, no gene assigned.
- R529 [cytosol] → R529 [periplasm]. beta-glucuronidase reaction product export R529, periplasmatic, no gene assigned.
- R529 [extracellular space] ⇌ R529 [periplasm]. R529 diffusion extracellular to periplasm, no gene assigned.
- R788 (Fostamatinib) [extracellular space] ⇌ R788 (Fostamatinib) [periplasm]. R788 (Fostamatinib) diffusion extracellular to periplasm, no gene assigned.
- regorafenib-N-ß-glucuronide [extracellular space] ⇌ regorafenib-N-ß-glucuronide [periplasm]. regorafenib-N-?î?Ö-glucuronide diffusion extracellular to periplasm, no gene assigned.
- H+ [periplasm] + regorafenib-N-ß-glucuronide [periplasm] → H+ [cytosol] + regorafenib-N-ß-glucuronide [cytosol]. Glucuronate transport in via proton symport regorafenib-glucuronide, periplasmatic, no gene assigned.
- Regorafenib [cytosol] → Regorafenib [periplasm]. beta-glucuronidase reaction product export regorafenib, periplasmatic, no gene assigned.
- Regorafenib [extracellular space] ⇌ Regorafenib [periplasm]. Regorafenib diffusion extracellular to periplasm, no gene assigned.
- Repaglinide Acyl-Beta-D-Glucuronide [extracellular space] ⇌ Repaglinide Acyl-Beta-D-Glucuronide [periplasm]. Repaglinide Acyl-Beta-D-Glucuronide diffusion extracellular to periplasm, no gene assigned.
- H+ [periplasm] + Repaglinide Acyl-Beta-D-Glucuronide [periplasm] → H+ [cytosol] + Repaglinide Acyl-Beta-D-Glucuronide [cytosol]. Glucuronate transport in via proton symport Repaglinide Acyl-Beta-D-Glucuronide, periplasmatic, no gene assigned.
- Repaglinide [cytosol] → Repaglinide [periplasm]. beta-glucuronidase reaction product export Repaglinide, periplasmatic, no gene assigned.
- Repaglinide [extracellular space] ⇌ Repaglinide [periplasm]. Repaglinide diffusion extracellular to periplasm, no gene assigned.
- Riboflavin [extracellular space] ⇌ Riboflavin [periplasm]. Riboflavin diffusion extracellular to periplasm, no gene assigned.
- H+ [periplasm] + Riboflavin [periplasm] ⇌ H+ [cytosol] + Riboflavin [cytosol]. riboflavin transport in via proton symport reversible, periplasmatic, no gene assigned.
- D-ribose [extracellular space] ⇌ D-ribose [periplasm]. D-ribose diffusion extracellular to periplasm, no gene assigned.
- ATP [cytosol] + H2O [cytosol] + D-ribose [periplasm] → ADP [cytosol] + H+ [cytosol] + phosphate [cytosol] + D-ribose [cytosol]. D-ribose transport via ABC system, periplasmatic (EC 3.6.3.17), no gene assigned.
- ATP [cytosol] + H2O [cytosol] + D-ribose [cytosol] → ADP [cytosol] + H+ [cytosol] + phosphate [cytosol] + D-ribose [periplasm]. D-ribose transport out via ABC system, periplasmatic, no gene assigned.
- L-Rhamnose [extracellular space] ⇌ L-Rhamnose [periplasm]. L-Rhamnose diffusion extracellular to periplasm, no gene assigned.
- H+ [periplasm] + L-Rhamnose [periplasm] ⇌ H+ [cytosol] + L-Rhamnose [cytosol]. L-rhamnose transport via proton symport, periplasmatic, no gene assigned.
- SKF 104557 Carbamyl Glucuronide [extracellular space] ⇌ SKF 104557 Carbamyl Glucuronide [periplasm]. SKF 104557 Carbamyl Glucuronide diffusion extracellular to periplasm, no gene assigned.
- H+ [periplasm] + SKF 104557 Carbamyl Glucuronide [periplasm] → H+ [cytosol] + SKF 104557 Carbamyl Glucuronide [cytosol]. Glucuronate transport in via proton symport SKF 104557 Carbamyl Glucuronide, periplasmatic, no gene assigned.
- SKF 104557 (N-Despropyl Ropinirole) [cytosol] → SKF 104557 (N-Despropyl Ropinirole) [periplasm]. beta-glucuronidase reaction product export SKF 104557  (N-Despropyl Ropinirole), periplasmatic, no gene assigned.
- SKF 104557 (N-Despropyl Ropinirole) [extracellular space] ⇌ SKF 104557 (N-Despropyl Ropinirole) [periplasm]. SKF 104557  (N-Despropyl Ropinirole) diffusion extracellular to periplasm, no gene assigned.
- SKF 96990 Glucuronide [extracellular space] ⇌ SKF 96990 Glucuronide [periplasm]. SKF 96990 Glucuronide diffusion extracellular to periplasm, no gene assigned.
- H+ [periplasm] + SKF 96990 Glucuronide [periplasm] → H+ [cytosol] + SKF 96990 Glucuronide [cytosol]. Glucuronate transport in via proton symport SKF 96990 Glucuronide, periplasmatic, no gene assigned.
- SKF 96990 [cytosol] → SKF 96990 [periplasm]. beta-glucuronidase reaction product export SKF 96990, periplasmatic, no gene assigned.
- SKF 96990 [extracellular space] ⇌ SKF 96990 [periplasm]. SKF 96990 diffusion extracellular to periplasm, no gene assigned.
- SKF 89124 Glucuronide [extracellular space] ⇌ SKF 89124 Glucuronide [periplasm]. SKF 89124 Glucuronide diffusion extracellular to periplasm, no gene assigned.
- H+ [periplasm] + SKF 89124 Glucuronide [periplasm] → H+ [cytosol] + SKF 89124 Glucuronide [cytosol]. Glucuronate transport in via proton symport SKF 89124 Glucuronide, periplasmatic, no gene assigned.
- Hydroxy Ropinirole [cytosol] → Hydroxy Ropinirole [periplasm]. beta-glucuronidase reaction product export Hydroxy Ropinirole, periplasmatic, no gene assigned.
- Hydroxy Ropinirole [extracellular space] ⇌ Hydroxy Ropinirole [periplasm]. Hydroxy Ropinirole diffusion extracellular to periplasm, no gene assigned.
- rosuvastatin-glucuronide [extracellular space] ⇌ rosuvastatin-glucuronide [periplasm]. rosuvastatin-glucuronide diffusion extracellular to periplasm, no gene assigned.
- H+ [periplasm] + rosuvastatin-glucuronide [periplasm] → H+ [cytosol] + rosuvastatin-glucuronide [cytosol]. Glucuronate transport in via proton symport rosuvastatin-glucuronide, periplasmatic, no gene assigned.
- rosuvastatin [cytosol] → rosuvastatin [periplasm]. beta-glucuronidase reaction product export rosuvastatin, periplasmatic, no gene assigned.
- rosuvastatin [extracellular space] ⇌ rosuvastatin [periplasm]. rosuvastatin diffusion extracellular to periplasm, no gene assigned.
- R-6-Hydroxywarfarin Glucuronate [extracellular space] ⇌ R-6-Hydroxywarfarin Glucuronate [periplasm]. R-6-Hydroxywarfarin Glucuronate diffusion extracellular to periplasm, no gene assigned.
- R-6-Hydroxywarfarin Glucuronate [periplasm] + H+ [periplasm] → R-6-Hydroxywarfarin Glucuronate [cytosol] + H+ [cytosol]. Glucuronate transport in via proton symport R-6-Hydroxywarfarin Glucuronate, periplasmatic, no gene assigned.
- R-6-Hydroxywarfarin [cytosol] → R-6-Hydroxywarfarin [periplasm]. beta-glucuronidase reaction product export R-6-Hydroxywarfarin, periplasmatic, no gene assigned.
- R-6-Hydroxywarfarin [extracellular space] ⇌ R-6-Hydroxywarfarin [periplasm]. R-6-Hydroxywarfarin diffusion extracellular to periplasm, no gene assigned.
- R-7-Hydroxy Warfarin Glucuronate [extracellular space] ⇌ R-7-Hydroxy Warfarin Glucuronate [periplasm]. R-7-Hydroxy Warfarin Glucuronate diffusion extracellular to periplasm, no gene assigned.
- R-7-Hydroxy Warfarin Glucuronate [periplasm] + H+ [periplasm] → R-7-Hydroxy Warfarin Glucuronate [cytosol] + H+ [cytosol]. Glucuronate transport in via proton symport R-7-Hydroxy Warfarin Glucuronate, periplasmatic, no gene assigned.
- R-7-Hydroxywarfarin [cytosol] → R-7-Hydroxywarfarin [periplasm]. beta-glucuronidase reaction product export R-7-Hydroxywarfarin, periplasmatic, no gene assigned.
- R-7-Hydroxywarfarin [extracellular space] ⇌ R-7-Hydroxywarfarin [periplasm]. R-7-Hydroxywarfarin diffusion extracellular to periplasm, no gene assigned.
- R-8-Hydroxywarfarin Glucuronate [extracellular space] ⇌ R-8-Hydroxywarfarin Glucuronate [periplasm]. R-8-Hydroxywarfarin Glucuronate diffusion extracellular to periplasm, no gene assigned.
- R-8-Hydroxywarfarin Glucuronate [periplasm] + H+ [periplasm] → R-8-Hydroxywarfarin Glucuronate [cytosol] + H+ [cytosol]. Glucuronate transport in via proton symport R-8-Hydroxywarfarin Glucuronate, periplasmatic, no gene assigned.
- R-8-Hydroxywarfarin [cytosol] → R-8-Hydroxywarfarin [periplasm]. beta-glucuronidase reaction product export R-8-Hydroxywarfarin, periplasmatic, no gene assigned.
- R-8-Hydroxywarfarin [extracellular space] ⇌ R-8-Hydroxywarfarin [periplasm]. R-8-Hydroxywarfarin diffusion extracellular to periplasm, no gene assigned.
- Salicin [extracellular space] ⇌ Salicin [periplasm]. Salicin diffusion extracellular to periplasm, no gene assigned.
- Phosphoenolpyruvate [cytosol] + Salicin [periplasm] → Pyruvate [cytosol] + Salicin 6-phosphate [cytosol]. salicin transport via PEP:Pyr PTS, periplasmatic, no gene assigned.
- D-glucitol [extracellular space] ⇌ D-glucitol [periplasm]. D-glucitol diffusion extracellular to periplasm, no gene assigned.
- Phosphoenolpyruvate [cytosol] + D-glucitol [periplasm] → Pyruvate [cytosol] + D-Sorbitol 6-phosphate [cytosol]. D sorbitol transport via PEPPyr PTS, periplasmatic, no gene assigned.
- Sb-611855 (Intermediate Of M3) [cytosol] → Sb-611855 (Intermediate Of M3) [periplasm]. beta-glucuronidase reaction product export Sb-611855 (Intermediate Of M3), periplasmatic, no gene assigned.
- Sb-611855 (Intermediate Of M3) [extracellular space] ⇌ Sb-611855 (Intermediate Of M3) [periplasm]. Sb-611855 (Intermediate Of M3) diffusion extracellular to periplasm, no gene assigned.
- Sb_Y (Intermediate Of M4) [cytosol] → Sb_Y (Intermediate Of M4) [periplasm]. beta-glucuronidase reaction product export Sb_Y (Intermediate Of M4), periplasmatic, no gene assigned.
- Sb_Y (Intermediate Of M4) [extracellular space] ⇌ Sb_Y (Intermediate Of M4) [periplasm]. Sb_Y (Intermediate Of M4) diffusion extracellular to periplasm, no gene assigned.
- SCH 488128 [extracellular space] ⇌ SCH 488128 [periplasm]. SCH 488128 diffusion extracellular to periplasm, no gene assigned.
- H+ [periplasm] + SCH 488128 [periplasm] → H+ [cytosol] + SCH 488128 [cytosol]. Glucuronate transport in via proton symport SCH 488128, periplasmatic, no gene assigned.
- SCH 57871 Glucuronide [extracellular space] ⇌ SCH 57871 Glucuronide [periplasm]. SCH 57871 Glucuronide diffusion extracellular to periplasm, no gene assigned.
- H+ [periplasm] + SCH 57871 Glucuronide [periplasm] → H+ [cytosol] + SCH 57871 Glucuronide [cytosol]. Glucuronate transport in via proton symport SCH 57871 Glucuronide, periplasmatic, no gene assigned.
- SCH 57871 [cytosol] → SCH 57871 [periplasm]. beta-glucuronidase reaction product export SCH 57871, periplasmatic, no gene assigned.
- SCH 57871 [extracellular space] ⇌ SCH 57871 [periplasm]. SCH 57871 diffusion extracellular to periplasm, no gene assigned.
- selenite [extracellular space] ⇌ selenite [periplasm]. selenite diffusion extracellular to periplasm, no gene assigned.